One subsystem of AGORA2 Staphylococcus aureus subsp aureus 118, a genome-scale metabolic model of Staphylococcus aureus subsp aureus 118, version 2.01: 4 reactions and 3 genes.

1. Aminobutyraldehyde Dehydrogenase, EC 1.2.1.-, 1.2.1.19, 1.2.1.3
   4-Aminobutanal + H2O + NAD+ → 4-Aminobutanoate + 2 H+ + NADH  (cytosol)
   Genes: OOI_RS0110535 or OOI_RS0101930

2. 4-Aminobutyraldehyde:nad[c]+ oxidoreductase, EC 1.2.1.3
   4-Aminobutanal + H2O + NADP+ ⇌ 4-Aminobutanoate + 2 H+ + NADPH  (cytosol)
   Genes: OOI_RS0101930 or OOI_RS0110535

3. Aspartate 1-Decarboxylase, EC 4.1.1.11, 4.1.1.15
   L-aspartate + H+ → beta-alanine + CO2  (cytosol)
   Genes: 1144271.3.2168.peg

4. Beta-Aminopropion Aldehyde:NAD+ Oxidoreductase
   beta-Aminopropion aldehyde + H2O + NAD+ → beta-alanine + 2 H+ + NADH  (cytosol)
   Genes: OOI_RS0101930 or OOI_RS0110535

Subsystem: Beta-alanine metabolism